filtered-Reactions.tbl (DriesClose/Validation-PaRMMoSaHN): L-threonine degradation V
Organism: an organism or community that the file does not name
5 reactions and 5 genes.

1. L-serine ammonia-lyase, EC 4.3.1.19, 4.2.1.16
   L-Serine → Pyruvate + NH3  (cytosol)
   Genes: EABAIN_04440 and EABAIN_04445

2. L-threonine ammonia-lyase (2-oxobutanoate-forming), EC 4.3.1.19, 4.2.1.16
   L-Threonine → NH3 + 2-Oxobutyrate  (cytosol)
   Genes: EABAIN_06490

3. 3-methyl-2-oxobutanoate:NAD+ oxidoreductase (CoA-mehtylpropanoylating), EC 1.2.1.25
   NAD + CoA + 3-Methyl-2-oxobutanoate → CO2 + NADH + Isobutyryl-CoA  (cytosol)
   Genes: EABAIN_00235 and EABAIN_00240

4. 4-methyl-2-oxopentanoate:NAD+ oxidoreductase (CoA-mehtylpropanoylating), EC 1.2.1.25
   NAD + CoA + 4MOP → CO2 + NADH + Isovaleryl-CoA  (cytosol)
   Genes: EABAIN_00235 and EABAIN_00240

5. (S)-3-methyl-2-oxopentanoate:NAD+ 2-oxidoreductase (CoA-methylbutanoylating), EC 1.2.1.25
   NAD + CoA + 3MOP → CO2 + NADH + 2-Methylbutyryl-CoA  (cytosol)
   Genes: EABAIN_00235 and EABAIN_00240